Cardiolipin Biosynthesis CL(22:5(7Z,10Z,13Z,16Z,19Z)/18:2(9Z,12Z)/14:0/16:0) (SMP0325431)

Organism: Mus musculus
Category: Metabolite Pathway / Metabolic

Summary
Cardiolipin (CL) is an important component of the inner mitochondrial membrane where it constitutes about 20% of the total lipid composition. It is essential for the optimal function of numerous enzymes that are involved in mitochondrial energy metabolism (Wikipedia). Cardiolipin biosynthesis occurs mainly in the mitochondria, but there also exists an alternative synthesis route for CDP-diacylglycerol that takes place in the endoplasmic reticulum. This second route may supplement this pathway. All membrane-localized enzymes are coloured dark green in the image. First, dihydroxyacetone phosphate (or glycerone phosphate) from glycolysis is used by the cytosolic enzyme glycerol-3-phosphate dehydrogenase [NAD(+)] to synthesize sn-glycerol 3-phosphate. Second, the mitochondrial outer membrane enzyme glycerol-3-phosphate acyltransferase esterifies an acyl-group to the sn-1 position of sn-glycerol 3-phosphate to form 1-acyl-sn-glycerol 3-phosphate (lysophosphatidic acid or LPA). Third, the enzyme 1-acyl-sn-glycerol-3-phosphate acyltransferase converts LPA into phosphatidic acid (PA or 1,2-diacyl-sn-glycerol 3-phosphate) by esterifying an acyl-group to the sn-2 position of the glycerol backbone. PA is then transferred to the inner mitochondrial membrane to continue cardiolipin synthesis. Fourth, magnesium-dependent phosphatidate cytidylyltransferase catalyzes the conversion of PA into CDP-diacylglycerol. Fifth, CDP-diacylglycerol--glycerol-3-phosphate 3-phosphatidyltransferase synthesizes phosphatidylglycerophosphate (PGP). Sixth, phosphatidylglycerophosphatase and protein-tyrosine phosphatase dephosphorylates PGP to form phosphatidylglycerol (PG). Last, cardiolipin synthase catalyzes the synthesis of cardiolipin by transferring a phosphatidyl group from a second CDP-diacylglycerol to PG. It requires a divalent metal cation cofactor.

References
PMID 3027100, PMID 3755721, PMID 3015943, PMID 1721057, PMID 16682971, PMID 16141072